Phenylalanine metabolism in Aliarcobacter butzleri RM4018
Subsystem of KBase model GCF_000014025.1, a genome-scale metabolic model of Aliarcobacter butzleri RM4018. It holds 4 reactions and 4 genes.
The model file names no subsystems; reactions are grouped by the subsystem or pathway that their identifiers have in BiGG, VMH, KEGG or MetaCyc, so a group may be only a fragment of its pathway.

1. 2-phenylacetamide amidohydrolase (rxn01843_c0), EC 3.5.1.4
   H2O + H+ + 2-Phenylacetamide <=> NH3 + PACT  (cytosol)
   Genes: ABU_RS08825
   KEGG R02540

2. 4-hydroxy-2-oxopentanoate pyruvate-lyase (acetaldehyde-forming) (rxn00540_c0), EC 4.1.3.39
   Pyruvate + Acetaldehyde <=> 4-Hydroxy-2-oxovalerate  (cytosol)
   Genes: ABU_RS07430
   KEGG R00750

3. 2-oxopent-4-enoate hydratase (rxn01893_c0), EC 4.2.1.80
   H2O + Oxopent-4-enoate => 4-Hydroxy-2-oxovalerate  (cytosol)
   Genes: ABU_RS08165
   KEGG R02601

4. L-Phenylalanine:2-oxoglutarate aminotransferase (rxn00493_c0), EC 2.6.1.1, 2.6.1.5, 2.6.1.57
   2-Oxoglutarate + L-Phenylalanine <=> L-Glutamate + Phenylpyruvate  (cytosol)
   Genes: hisC [ABU_RS10660]
   KEGG R00694